Path2Models BMID000000140972: Tetracycline biosynthesis
Organism: Cupriavidus necator (strain ATCC 43291 / DSM 13513 / N-1)
1 reaction and 6 genes.
The model assigns no subsystems; reactions are grouped by the KEGG pathway of their KEGG reaction, so a group may be only a fragment of its pathway. Arrows are two-way because the pipeline did not curate directions.

1. Acetyl-CoA:carbon-dioxide ligase (ADP-forming), EC 6.4.1.2
   H(+) + malonyl-CoA(5-) + ADP + phosphate ⇌ acetyl-CoA(4-) + ATP + bicarbonate  (intracellular)
   Genes: CNE_RS05975 or accD or accB or accC or CNE_RS37200 or CNE_RS26365

Genes: CNE_RS05975, accD, accB, accC, CNE_RS37200, CNE_RS26365